Fatty acid biosynthesis in Acidobacterium capsulatum ATCC 51196
Subsystem of KBase model GCF_000022565.1, a genome-scale metabolic model of Acidobacterium capsulatum ATCC 51196. It holds 29 reactions and 24 genes.
The model file names no subsystems; reactions are grouped by the subsystem or pathway that their identifiers have in BiGG, VMH, KEGG or MetaCyc, so a group may be only a fragment of its pathway.

reaction | equation | compartment | EC | gene rule | PMID
biotin-carboxyl-carrier-protein:carbon-dioxide ligase (ADP-forming) | ATP + H2CO3 + Holo-[carboxylase] <=> ADP + Phosphate + H+ + Carboxybiotin-carboxyl-carrier protein | cytosol | 6.3.4.14 | ACP_RS12275 and ACP_RS00655 and ACP_RS00650 | -
Dodecanoyl-[acyl-carrier protein]:malonyl-CoA C-acyltransferase(decarboxylating, oxoacyl- and enoyl-reducing) | NADH + 2 H+ + (2E)-Dodecenoyl-[acp] => NAD + Dodecanoyl-ACP | cytosol | 1.3.1.9, 2.3.1.86 | ACP_RS11685 and ACP_RS04830 | -
dodecanoyl-[acyl-carrier-protein]:malonyl-[acyl-carrier-protein] C-acyltransferase (decarboxylating) | Dodecanoyl-ACP + Malonyl-acyl-carrierprotein- => CO2 + 3-oxotetradecanoyl-acp + ACP | cytosol | 2.3.1.179, 2.3.1.180, 2.3.1.41 | ACP_RS14480 and ACP_RS08520 | -
(3R)-3-Hydroxytetradecanoyl-[acyl-carrier-protein]:NADP+ oxidoreductase | NADP + HMA <=> NADPH + 3-oxotetradecanoyl-acp | cytosol | 1.1.1.100, 2.3.1.85, 2.3.1.86 | ACP_RS16235 and ACP_RS15780 and ACP_RS08590 and ACP_RS08290 and ACP_RS04500 and ACP_RS02170 and ACP_RS14345 and ACP_RS01025 | -
[Acyl-carrier-protein] acetyltransferase | CoA + H+ + hexadecanoyl-acp <=> Palmitoyl-CoA + ACP | cytosol | - | ACP_RS05515 and ACP_RS09190 and ACP_RS05475 | -
Malonyl-CoA:[acyl-carrier-protein] S-malonyltransferase | H+ + Malonyl-CoA + ACP <=> CoA + Malonyl-acyl-carrierprotein- | cytosol | 2.3.1.39, 2.3.1.85, 2.3.1.86 | ACP_RS05515 and ACP_RS09190 and ACP_RS05475 | -
butyryl-[acyl-carrier protein]:malonyl-[acyl-carrier-protein] C-acyltransferase (decarboxylating) | Butyryl-ACP + Malonyl-acyl-carrierprotein- => CO2 + 3-Oxohexanoyl-[acp] + ACP | cytosol | 2.3.1.179, 2.3.1.180, 2.3.1.41 | ACP_RS14480 and ACP_RS08520 | -
(3R)-3-Hydroxyhexanoyl-[acyl-carrier-protein]:NADP+ oxidoreductase | NADP + D-3-Hydroxyhexanoyl-[acp] <=> NADPH + 3-Oxohexanoyl-[acp] | cytosol | 1.1.1.100, 2.3.1.85, 2.3.1.86 | ACP_RS08590 and ACP_RS16235 and ACP_RS15780 and ACP_RS08290 and ACP_RS02170 and ACP_RS04500 and ACP_RS14345 and ACP_RS01025 | -
acetyl-CoA:[acyl-carrier-protein] S-acetyltransferase | Acetyl-CoA + ACP <=> CoA + Acetyl-ACP | cytosol | 2.3.1.179, 2.3.1.180, 2.3.1.38 | ACP_RS14480 and ACP_RS08520 | -
Acyl-[acyl-carrier-protein]:malonyl-[acyl-carrier-protein] C-acyltransferase (decarboxylating) | Malonyl-acyl-carrierprotein- + Acetyl-ACP => CO2 + Acetoacetyl-ACP + ACP | cytosol | 2.3.1.179, 2.3.1.180, 2.3.1.41 | ACP_RS14480 and ACP_RS08520 | -
(3R)-3-Hydroxybutanoyl-[acyl-carrier protein]:NADP+ oxidoreductase | NADP + (R)-3-Hydroxybutanoyl-[acyl-carrier protein] <=> NADPH + Acetoacetyl-ACP | cytosol | 1.1.1.100, 2.3.1.85, 2.3.1.86 | ACP_RS16235 and ACP_RS15780 and ACP_RS08590 and ACP_RS08290 and ACP_RS04500 and ACP_RS02170 and ACP_RS14345 and ACP_RS01025 | -
fatty-acyl-ACP synthase (n-C14:0ACP), mitochondrial | H2O + 2 NADP + CO2 + Myristoyl-ACP + ACP => 2 NADPH + 2 H+ + Dodecanoyl-ACP + Malonyl-acyl-carrierprotein- | cytosol | - | - | -
hexanoyl-[acyl-carrier protein]:malonyl-[acyl-carrier-protein] C-acyltransferase (decarboxylating) | H+ + Hexanoyl-ACP + Malonyl-acyl-carrierprotein- => CO2 + 3-oxooctanoyl-acp + ACP | cytosol | 2.3.1.179, 2.3.1.180, 2.3.1.41 | ACP_RS14480 and ACP_RS08520 | -
(3R)-3-Hydroxyoctanoyl-[acyl-carrier-protein]:NADP+ oxidoreductase | NADP + (R)-3-Hydroxyoctanoyl-[acyl-carrier protein] <=> NADPH + H+ + 3-oxooctanoyl-acp | cytosol | 1.1.1.100, 2.3.1.85, 2.3.1.86 | ACP_RS16235 and ACP_RS15780 and ACP_RS08590 and ACP_RS08290 and ACP_RS04500 and ACP_RS02170 and ACP_RS14345 and ACP_RS01025 | -
Decanoyl-[acyl-carrier protein]:malonyl-[acyl-carrier-protein] C-acyltransferase (decarboxylating) | Decanoyl-ACP + Malonyl-acyl-carrierprotein- => CO2 + 3-oxododecanoyl-acp + ACP | cytosol | 2.3.1.179, 2.3.1.180, 2.3.1.41 | ACP_RS14480 and ACP_RS08520 | -
(3R)-3-Hydroxydodecanoyl-[acyl-carrier-protein]:NADP+ oxidoreductase | NADP + D-3-Hydroxydodecanoyl-[acp] <=> NADPH + 3-oxododecanoyl-acp | cytosol | 1.1.1.100, 2.3.1.85, 2.3.1.86 | ACP_RS16235 and ACP_RS15780 and ACP_RS08590 and ACP_RS08290 and ACP_RS02170 and ACP_RS04500 and ACP_RS14345 and ACP_RS01025 | -
Tetradecanoyl-[acyl-carrier protein]:malonyl-[acyl-carrier-protein] C-acyltransferase (decarboxylating) | Myristoyl-ACP + Malonyl-acyl-carrierprotein- => CO2 + 3-oxohexadecanoyl-acp + ACP | cytosol | 2.3.1.179, 2.3.1.180, 2.3.1.41 | ACP_RS14480 and ACP_RS08520 | -
(3R)-3-Hydroxypalmitoyl-[acyl-carrier-protein]:NADP+ oxidoreductase | NADP + R-3-hydroxypalmitoyl-acyl-carrierprotein- <=> NADPH + 3-oxohexadecanoyl-acp | cytosol | 1.1.1.100, 2.3.1.85, 2.3.1.86 | ACP_RS16235 and ACP_RS15780 and ACP_RS08590 and ACP_RS08290 and ACP_RS04500 and ACP_RS02170 and ACP_RS14345 and ACP_RS01025 | -
Octanoyl-[acyl-carrier protein]:malonyl-[acyl-carrier-protein] C-acyltransferase (decarboxylating) | Octanoyl-ACP + Malonyl-acyl-carrierprotein- => CO2 + 3-oxodecanoyl-acp + ACP | cytosol | 2.3.1.179, 2.3.1.180, 2.3.1.41 | ACP_RS14480 and ACP_RS08520 | -
(3R)-3-Hydroxydecanoyl-[acyl-carrier-protein]:NADP+ oxidoreductase | NADP + (R)-3-Hydroxydecanoyl-[acyl-carrier protein] <=> NADPH + H+ + 3-oxodecanoyl-acp | cytosol | 1.1.1.100, 2.3.1.85, 2.3.1.86 | ACP_RS08590 and ACP_RS15780 and ACP_RS16235 and ACP_RS08290 and ACP_RS02170 and ACP_RS04500 and ACP_RS14345 and ACP_RS01025 | -
Decanoyl-[acyl-carrier protein]:malonyl-CoA C-acyltransferase(decarboxylating, oxoacyl- and enoyl-reducing) | NADH + 2 H+ + (2E)-Decenoyl-[acp] => NAD + Decanoyl-ACP | cytosol | 1.3.1.9, 2.3.1.86 | ACP_RS11685 and ACP_RS04830 | -
Butyryl-[acyl-carrier protein]:malonyl-CoA C-acyltransferase(decarboxylating, oxoacyl- and enoyl-reducing) | NADH + 2 H+ + But-2-enoyl-[acyl-carrier protein] => NAD + Butyryl-ACP | cytosol | 1.3.1.9, 2.3.1.86 | ACP_RS11685 and ACP_RS04830 | -
rxn07579 | NADH + H+ + (2E)-Octadecenoyl-[acp] <=> NAD + Stearoyl-[acyl-carrier protein] | cytosol | 1.3.1.-, 1.3.1.9 | ACP_RS11685 and ACP_RS04830 | -
fatty-acid--CoA ligase (hexadecenoate), peroxisomal | ATP + CoA + hexadecenoate => PPi + AMP + Hexadecenoyl-CoA | cytosol | - | ACP_RS05525 and ACP_RS03925 and ACP_RS12885 and ACP_RS05540 and ACP_RS05530 and ACP_RS05500 | -
Octanoyl-[acyl-carrier protein]:malonyl-CoA C-acyltransferase(decarboxylating, oxoacyl- and enoyl-reducing) | NADH + H+ + (2E)-Octenoyl-[acp] => NAD + Octanoyl-ACP | cytosol | 1.3.1.9, 2.3.1.86 | ACP_RS11685 and ACP_RS04830 | -
Palmitate:CoA ligase (AMP-forming) | ATP + CoA + Palmitate => PPi + AMP + H+ + Palmitoyl-CoA | cytosol | 6.2.1.3 | ACP_RS05525 and ACP_RS03925 and ACP_RS12885 and ACP_RS05540 and ACP_RS05530 and ACP_RS05500 | -
Hexadecanoyl-[acyl-carrier protein]:malonyl-CoA C-acyltransferase(decarboxylating, oxoacyl- and enoyl-reducing) | NADH + H+ + (2E)-Hexadecenoyl-[acp] => NAD + hexadecanoyl-acp | cytosol | 1.3.1.9, 2.3.1.86 | ACP_RS11685 and ACP_RS04830 | -
Tetradecanoyl-[acyl-carrier protein]:malonyl-CoA C-acyltransferase(decarboxylating, oxoacyl- and enoyl-reducing) | NADH + 2 H+ + (2E)-Tetradecenoyl-[acp] => NAD + Myristoyl-ACP | cytosol | 1.3.1.9, 2.3.1.86 | ACP_RS11685 and ACP_RS04830 | -
Hexanoyl-[acyl-carrier protein]:malonyl-CoA C-acyltransferase(decarboxylating, oxoacyl- and enoyl-reducing) | NADH + H+ + (2E)-Hexenoyl-[acp] => NAD + Hexanoyl-ACP | cytosol | 1.3.1.9, 2.3.1.86 | ACP_RS11685 and ACP_RS04830 | -

Genes: ACP_RS14480, ACP_RS08520, ACP_RS12275, ACP_RS00655, ACP_RS00650, ACP_RS11685, ACP_RS04830, ACP_RS05515, ACP_RS09190, ACP_RS05475, ACP_RS16235, ACP_RS15780, ACP_RS08590, ACP_RS08290, ACP_RS04500, ACP_RS02170, ACP_RS14345, ACP_RS01025, ACP_RS05525, ACP_RS03925, ACP_RS12885, ACP_RS05540, ACP_RS05530, ACP_RS05500